1261061.4 (emmamglass/bacterialvaginosis_interactions): Aminobenzoate degradation
Organism: Gardnerella pickettii JCP7719
3 reactions and 3 genes.
The model file names no subsystems; reactions are grouped by the subsystem or pathway that their identifiers have in BiGG, VMH, KEGG or MetaCyc, so a group may be only a fragment of its pathway.
Gene identifiers with a prefix, such as vei:Veis_0353, appear to be sequence matches in KEGG and can belong to other species.

- Benzamide + H2O -> Benzoate + NH3 in the cytosol. Acylamide aminohydrolase (EC 3.5.1.4), encoded by vei:Veis_0353 or lagg:B0E33_10030.
- Nitrobenzol + NADPH + H+ <-> Nitrosobenzene + H2O + NADP in the cytosol. nitrosobenzene:NADP+ oxidoreductase (EC 1.7.1.-), encoded by ag:AAK26512.
- NADPH + H+ + Nitrosobenzene <-> N-Hydroxyarylamine + NADP in the cytosol. hydroxylaminobenzene:NADP+ oxidoreductase (EC 1.7.1.-), encoded by ag:AAK26512.